Tyrosine metabolism in Enterococcus faecium E1392
Subsystem of AGORA2 Enterococcus faecium E1392, a genome-scale metabolic model of Enterococcus faecium E1392, version 2.01. It holds 5 reactions and 9 genes.

1. 3-Hydroxy-L-Tyrosine Carboxy-Lyase (3HLYTCL), EC 4.1.1.28
   L-dopa + H+ → CO2 + Dopamine  (cytosol)
   Genes: 1138894.3.1189.peg or 1138894.3.1254.peg

2. prephenate dehydrogenase (PPND), EC 1.3.1.12
   NAD+ + Prephenate → 3-(4-hydroxyphenyl)pyruvate + CO2 + NADH  (cytosol)
   Genes: 1138894.3.563_15.peg

3. Tyrosine Transaminase (TYRTA), EC 2.6.1.1, 2.6.1.5, 2.6.1.57, 2.6.1.9
   2-Oxoglutarate + L-tyrosine ⇌ 3-(4-hydroxyphenyl)pyruvate + L-glutamate  (cytosol)
   Genes: 1138894.3.1016_21.peg or 1138894.3.1601_18.peg or 1138894.3.1673_21.peg or 1138894.3.2225_21.peg or 1138894.3.874_21.peg

4. PrephenateNADP+ oxidoreductase(decarboxylating) (PPND2), EC 1.3.1.13
   NADP+ + Prephenate → 3-(4-hydroxyphenyl)pyruvate + CO2 + NADPH  (cytosol)
   Genes: OI1_RS09815

5. L-Tyrosine Carboxy-Lyase (TYRCBOX), EC 4.1.1.25, 4.1.1.28
   H+ + L-tyrosine → CO2 + Tyramine  (cytosol)
   Genes: 1138894.3.1189.peg or 1138894.3.1254.peg

Genes: 1138894.3.1189.peg, 1138894.3.1254.peg, 1138894.3.563_15.peg, OI1_RS09815, 1138894.3.1016_21.peg, 1138894.3.1601_18.peg, 1138894.3.1673_21.peg, 1138894.3.2225_21.peg, 1138894.3.874_21.peg